KBase model GCF_000517605.1: Glycolysis / Gluconeogenesis
Organism: Rhizobium leguminosarum bv. trifolii WSM1689
22 reactions and 42 genes.
The model file names no subsystems; reactions are grouped by the subsystem or pathway that their identifiers have in BiGG, VMH, KEGG or MetaCyc, so a group may be only a fragment of its pathway.

- ATP + Oxaloacetate => ADP + CO2 + Phosphoenolpyruvate in the cytosol. ATP:oxaloacetate carboxy-lyase (transphosphorylating;phosphoenolpyruvate-forming) (EC 4.1.1.49), encoded by RLEG3_RS21640. KEGG R00341.
- ATP + Pyruvate <=> ADP + Phosphoenolpyruvate + H+ in the cytosol. ATP:pyruvate 2-O-phosphotransferase (EC 2.7.1.40), encoded by RLEG3_RS18305. KEGG R00200.
- 2-Phospho-D-glycerate <=> H2O + Phosphoenolpyruvate in the cytosol. 2-phospho-D-glycerate hydro-lyase (phosphoenolpyruvate-forming) (EC 4.2.1.11), encoded by RLEG3_RS09155. KEGG R00658.
- NAD + L-Lactate <=> NADH + Pyruvate + H+ in the cytosol. (S)-Lactate:NAD+ oxidoreductase (EC 1.1.1.27), encoded by RLEG3_RS08680 and RLEG3_RS00365 and RLEG3_RS15665. KEGG R00703.
- Pyruvate + TPP + H+ => CO2 + 2-Hydroxyethyl-ThPP in the cytosol. pyruvate:thiamin diphosphate acetaldehydetransferase (decarboxylating) (EC 1.2.4.1, 2.2.1.6, 4.1.1.1), encoded by (RLEG3_RS13965 and RLEG3_RS13970 and RLEG3_RS10110) or (RLEG3_RS09170 and RLEG3_RS09165). KEGG R00014.
- Lipoamide + 2-Hydroxyethyl-ThPP <=> TPP + S-Acetyldihydrolipoamide in the cytosol. 2-(alpha-Hydroxyethyl)thiamine diphosphate:lipoamide (EC 1.2.4.1), encoded by RLEG3_RS09170 and RLEG3_RS09165. KEGG R03270.
- Acetyl-CoA + Dihydrolipoamide <=> CoA + S-Acetyldihydrolipoamide in the cytosol. acetyl-CoA:enzyme N6-(dihydrolipoyl)lysine S-acetyltransferase (EC 2.3.1.12), encoded by RLEG3_RS09175. KEGG R02569.
- ADPglucose + glycogen(n-1) <=> ADP + Glycogen in the cytosol. glycogen synthase (ADPGlc) (EC 2.4.1.21), encoded by RLEG3_RS18600.
- 2-Phospho-D-glycerate <=> 3-Phosphoglycerate in the cytosol. 2-Phospho-D-glycerate 2,3-phosphomutase (EC 5.4.2.1, 5.4.2.11, 5.4.2.12), encoded by RLEG3_RS22530. KEGG R01518.
- ATP + 3-Phosphoglycerate <=> ADP + 1,3-Bisphospho-D-glycerate in the cytosol. ATP:3-phospho-D-glycerate 1-phosphotransferase (EC 2.7.2.3), encoded by RLEG3_RS18055. KEGG R01512.
- NAD + Phosphate + Glyceraldehyde3-phosphate <=> NADH + H+ + 1,3-Bisphospho-D-glycerate in the cytosol. D-Glyceraldehyde-3-phosphate:NAD+ oxidoreductase(phosphorylating) (EC 1.2.1.12, 1.2.1.59), encoded by RLEG3_RS18035. KEGG R01061.
- H2O + 1,3-Bisphospho-D-glycerate => Phosphate + H+ + 3-Phosphoglycerate in the cytosol. 3-Phospho-D-glyceroyl phosphate phosphohydrolase (EC 3.6.1.7), encoded by RLEG3_RS11380. KEGG R01515.
- NADPH + H+ + 1,3-Bisphospho-D-glycerate => NADP + Phosphate + Glyceraldehyde3-phosphate in the cytosol. D-Glyceraldehyde-3-phosphate:NADP+ oxidoreductase(phosphorylating) (EC 1.2.1.13, 1.2.1.59), encoded by RLEG3_RS18035. KEGG R01063.
- Glyceraldehyde3-phosphate <=> Glycerone-phosphate in the cytosol. D-glyceraldehyde-3-phosphate aldose-ketose-isomerase (EC 5.3.1.1), encoded by RLEG3_RS10425 and RLEG3_RS26300. KEGG R01015.
- NAD + Ethanol <=> NADH + H+ + Acetaldehyde in the cytosol. Ethanol:NAD+ oxidoreductase (EC 1.1.1.1, 1.1.1.71), encoded by RLEG3_RS11995 and RLEG3_RS14475 and RLEG3_RS05105 and RLEG3_RS29570 and RLEG3_RS24895 and RLEG3_RS16380 and RLEG3_RS13800 and RLEG3_RS26335. KEGG R00754.
- H2O + NAD + Acetaldehyde => NADH + Acetate + 2 H+ in the cytosol. Acetaldehyde:NAD+ oxidoreductase (EC 1.2.1.3, 1.2.1.5), encoded by RLEG3_RS25035 and RLEG3_RS30945 and RLEG3_RS19305 and RLEG3_RS14480 and RLEG3_RS11620 and RLEG3_RS23190. KEGG R00710.
- ATP + CoA + Acetate <=> PPi + AMP + Acetyl-CoA + H+ in the cytosol. Acetate:CoA ligase (AMP-forming) (EC 6.2.1.1), encoded by RLEG3_RS19490 and RLEG3_RS21395 and RLEG3_RS21380. KEGG R00235.
- Glucose-1-phosphate <=> D-glucose-6-phosphate in the cytosol. alpha-D-Glucose 1-phosphate 1,6-phosphomutase (EC 5.4.2.2, 5.4.2.5), encoded by RLEG3_RS18605. KEGG R08639.
- D-glucose-6-phosphate <=> beta-D-Glucose 6-phosphate in the cytosol. alpha-D-Glucose 6-phosphate ketol-isomerase (EC 5.1.3.15, 5.3.1.9), encoded by RLEG3_RS00705. KEGG R02739.
- beta-D-Glucose 6-phosphate <=> D-fructose-6-phosphate in the cytosol. beta-D-Glucose 6-phosphate ketol-isomerase (EC 5.3.1.9), encoded by RLEG3_RS00705. KEGG R03321.
- ATP + beta-D-Glucose <=> ADP + H+ + beta-D-Glucose 6-phosphate in the cytosol. ATP:beta-D-glucose 6-phosphotransferase (EC 2.7.1.1, 2.7.1.2), encoded by RLEG3_RS22545 and RLEG3_RS29050 and RLEG3_RS29085. KEGG R01600.
- D-Glucose <=> beta-D-Glucose in the cytosol. D-glucose 1-epimerase (EC 5.1.3.3), encoded by RLEG3_RS20850. KEGG R01602.

Genes: RLEG3_RS21640, RLEG3_RS09170, RLEG3_RS09165, RLEG3_RS18305, RLEG3_RS18035, RLEG3_RS25035, RLEG3_RS30945, RLEG3_RS19305, RLEG3_RS14480, RLEG3_RS11620, RLEG3_RS23190, RLEG3_RS00705, RLEG3_RS08680, RLEG3_RS00365, RLEG3_RS15665, RLEG3_RS10425, RLEG3_RS26300, RLEG3_RS18600, RLEG3_RS09175, RLEG3_RS22545, RLEG3_RS29050, RLEG3_RS29085, RLEG3_RS18055, RLEG3_RS22530, RLEG3_RS11380, RLEG3_RS11995, RLEG3_RS14475, RLEG3_RS05105, RLEG3_RS29570, RLEG3_RS24895, RLEG3_RS16380, RLEG3_RS13800, RLEG3_RS26335, RLEG3_RS13965, RLEG3_RS13970, RLEG3_RS10110, RLEG3_RS09155, RLEG3_RS19490, RLEG3_RS21395, RLEG3_RS21380, RLEG3_RS18605, RLEG3_RS20850